A KEGG organism pathway
Organism: Ehrlichia chaffeensis West Paces (Prokaryotes > Bacteria > Alphaproteobacteria > Ehrlichia)
Projected from a reference pathway through KEGG orthologs, so not all of it need apply to this organism.

Reactions
  Glycine => L-Serine. 5,10-Methylenetetrahydrofolate + Glycine + H2O <=> Tetrahydrofolate + L-Serine (R00945, EC 2.1.2.1). Catalysed by glycine hydroxymethyltransferase: ECHWP_0258.
  2-Phospho-D-glycerate <=> Phosphoenolpyruvate. 2-Phospho-D-glycerate <=> Phosphoenolpyruvate + H2O (R00658, EC 4.2.1.11). Catalysed by enolase 1/2/3: eno (ECHWP_0474).
  Oxaloacetate => (S)-Malate. (S)-Malate + NAD+ <=> Oxaloacetate + NADH + H+ (R00342, EC 1.1.1.37). Catalysed by malate dehydrogenase: mdh (ECHWP_0562).
  (2R)-3-Sulfolactate => 3-Sulfopyruvate. (2R)-3-Sulfolactate + NAD+ <=> 3-Sulfopyruvate + NADH + H+ (R07136, EC 1.1.1.37). Catalysed by malate dehydrogenase: mdh.
  D-Fructose 1,6-bisphosphate => D-Fructose 6-phosphate. D-Fructose 1,6-bisphosphate + H2O <=> D-Fructose 6-phosphate + Orthophosphate (R00762, EC 3.1.3.11). Catalysed by fructose-1,6-bisphosphatase II: glpX (ECHWP_0300).
  L-Serine => 5,10-Methylenetetrahydromethanopterin. L-Serine + 5,6,7,8-Tetrahydromethanopterin <=> 5,10-Methylenetetrahydromethanopterin + Glycine + H2O (R09099, EC 2.1.2.1). Catalysed by glycine hydroxymethyltransferase: ECHWP_0258.
  2-Phospho-D-glycerate <=> 3-Phospho-D-glycerate (R01518, EC 5.4.2.12). Catalysed by 2,3-bisphosphoglycerate-independent phosphoglycerate mutase: gpmI (ECHWP_0437).

This pathway is Methane metabolism - Ehrlichia chaffeensis West Paces.
KEGG pathway echp00680
Class: Metabolism > Energy metabolism
